Generated by homology with MetaCyc database (JunGeng/Microbiota-D3): inosine-5'-phosphate biosynthesis I
Organism: Turicibacter sanguinis
5 reactions and 4 genes.

reaction | equation | compartment | EC | gene rule | PMID
inosine monophosphate cyclohydrolase;IMP cyclohydrolase | IMP + H2O <-> 5-formamido-1-(5-phospho-D-ribosyl)-imidazole-4-carboxamide | system | 3.5.4.10 | WP_055276698.1 | -
phosphoribosylaminoimidazolecarboxamide formyltransferase;AICAR transformylase;aminoimidazole carboxamide ribonucleotide formyltransferase | 5-amino-1-(5-phospho-D-ribosyl)imidazole-4-carboxamide + FORMYL-THF-GLU-N <-> 5-formamido-1-(5-phospho-D-ribosyl)-imidazole-4-carboxamide + H4PteGlun | system | 2.1.2.3 | WP_055276698.1 | -
N5-carboxyaminoimidazole ribonucleotide mutase | N5-carboxyaminoimidazole ribonucleotide -> 5-amino-1-(5-phospho-D-ribosyl)imidazole-4-carboxylate | system | 5.4.99.18 | WP_055276708.1 | 8117684
phosphoribosylaminoimidazole-succinocarboxamide synthase;phosphoribosylamidoimidazole-succinocarboxamide synthetase | ATP + L-aspartate + 5-amino-1-(5-phospho-D-ribosyl)imidazole-4-carboxylate -> ADP + 5'-phosphoribosyl-4-(N-succinocarboxamide)-5-aminoimidazole + H+ + phosphate | system | 6.3.2.6 | WP_055242960.1 | -
adenylosuccinate lyase;SAICAR lyase;5'-phosphoribosyl-4-(N-succinocarboxamide)-5-aminoimidazole lyase | 5'-phosphoribosyl-4-(N-succinocarboxamide)-5-aminoimidazole <-> 5-amino-1-(5-phospho-D-ribosyl)imidazole-4-carboxamide + fumarate | system | 4.3.2.2 | WP_055277715.1 | -

Genes: WP_055276698.1, WP_055276708.1, WP_055277715.1, WP_055242960.1